# Cardiolipin Biosynthesis CL(18:0/16:1(9Z)/18:2(9Z,12Z)/18:0) (SMP0027994, PW028871)

Organism: Homo sapiens
Category: Metabolite Pathway / Metabolic

## Summary
Cardiolipin (CL) is an important component of the inner mitochondrial membrane where it constitutes about 20% of the total lipid composition. It is essential for the optimal function of numerous enzymes that are involved in mitochondrial energy metabolism. (Wikipedia) Cardiolipin biosynthesis occurs mainly in the mitochondria, but there also exists an alternative synthesis route for CDP-diacylglycerol that takes place in the endoplasmic reticulum. This second route may supplement this pathway. All membrane-localized enzymes are coloured dark green in the image. First, dihydroxyacetone phosphate (or glycerone phosphate) from glycolysis is used by the cytosolic enzyme glycerol-3-phosphate dehydrogenase [NAD(+)] to synthesize sn-glycerol 3-phosphate. Second, the mitochondrial outer membrane enzyme glycerol-3-phosphate acyltransferase esterifies an acyl-group to the sn-1 position of sn-glycerol 3-phosphate to form 1-acyl-sn-glycerol 3-phosphate (lysophosphatidic acid or LPA). Third, the enzyme 1-acyl-sn-glycerol-3-phosphate acyltransferase converts LPA into phosphatidic acid (PA or 1,2-diacyl-sn-glycerol 3-phosphate) by esterifying an acyl-group to the sn-2 position of the glycerol backbone. PA is then transferred to the inner mitochondrial membrane to continue cardiolipin synthesis. Fourth, magnesium-dependent phosphatidate cytidylyltransferase catalyzes the conversion of PA into CDP-diacylglycerol. Fifth, CDP-diacylglycerol--glycerol-3-phosphate 3-phosphatidyltransferase synthesizes phosphatidylglycerophosphate (PGP). Sixth, phosphatidylglycerophosphatase and protein-tyrosine phosphatase dephosphorylates PGP to form phosphatidylglycerol (PG). Last, cardiolipin synthase catalyzes the synthesis of cardiolipin by transferring a phosphatidyl group from a second CDP-diacylglycerol to PG. It requires a divalent metal cation cofactor.

## Proteins
Phosphatidate cytidylyltransferase 2 (CDS2, O95674); Cardiolipin synthase (CRLS1, Q9UJA2); CDP-diacylglycerol--glycerol-3-phosphate 3-phosphatidyltransferase, mitochondrial (PGS1, Q32NB8); Glycerol-3-phosphate acyltransferase 1, mitochondrial (GPAM, Q9HCL2); Glycerol-3-phosphate dehydrogenase [NAD(+)], cytoplasmic (GPD1, P21695); Phosphatidylglycerophosphatase and protein-tyrosine phosphatase 1 (PTPMT1, Q8WUK0); 1-acyl-sn-glycerol-3-phosphate acyltransferase epsilon (AGPAT5, Q9NUQ2)

## Metabolites
CDP-DG(18:0/16:1(9Z)); CDP-DG(18:2(9Z,12Z)/18:0); CL(18:0/16:1(9Z)/18:2(9Z,12Z)/18:0); Coenzyme A; Cytidine monophosphate; Cytidine triphosphate; Dihydroxyacetone phosphate; Glycerol 3-phosphate; Hydrogen Ion; LPA(18:0/0:0); NAD; NADH; PA(18:0/16:1(9Z)); PG(18:0/16:1(9Z)); PGP(18:0/16:1(9Z)); Palmitoleyl-CoA; Phosphate; Pyrophosphate; Stearoyl-CoA; Water

## Reactions and transport
1. NADH + Dihydroxyacetone phosphate + Hydrogen Ion => NAD + Glycerol 3-phosphate; enzyme: Glycerol-3-phosphate dehydrogenase [NAD(+)], cytoplasmic (GPD1)
2. Stearoyl-CoA + Glycerol 3-phosphate => Coenzyme A + LPA(18:0/0:0); enzyme: Glycerol-3-phosphate acyltransferase 1, mitochondrial (GPAM)
3. LPA(18:0/0:0) + Palmitoleyl-CoA => Coenzyme A + PA(18:0/16:1(9Z)); enzyme: 1-acyl-sn-glycerol-3-phosphate acyltransferase epsilon (AGPAT5)
4. Cytidine triphosphate + PA(18:0/16:1(9Z)) => Pyrophosphate + CDP-DG(18:0/16:1(9Z)); enzyme: Phosphatidate cytidylyltransferase 2 (CDS2); EC 2.7.7.41
5. CDP-DG(18:0/16:1(9Z)) + Glycerol 3-phosphate => Cytidine monophosphate + PGP(18:0/16:1(9Z)); enzyme: CDP-diacylglycerol--glycerol-3-phosphate 3-phosphatidyltransferase, mitochondrial (PGS1); EC 2.7.8.5
6. Water + PGP(18:0/16:1(9Z)) => PG(18:0/16:1(9Z)) + Phosphate; enzyme: Phosphatidylglycerophosphatase and protein-tyrosine phosphatase 1 (PTPMT1)
7. PG(18:0/16:1(9Z)) + CDP-DG(18:2(9Z,12Z)/18:0) => Cytidine monophosphate + CL(18:0/16:1(9Z)/18:2(9Z,12Z)/18:0); enzyme: Cardiolipin synthase (CRLS1)

## Linked pathways
Glycolysis via Dihydroxyacetone phosphate

## References
PMID 16678169, PMID 21173190, PMID 22409430, PMID 18238778, PMID 16460752, PMID 24549054, PMID 7772607, PMID 14702039, PMID 17974005